One subsystem of AGORA2 Cutibacterium acnes HL083PA2, a genome-scale metabolic model of Cutibacterium acnes HL083PA2, version 2.01: 20 reactions and 9 genes.

1. S-adenosylmethione:2-demthylmenaquinole methyltransferase (menaquinone 8), EC 2.1.1.163
   2-Demethylmenaquinol 8 + S-Adenosyl-L-methionine => S-Adenosyl-L-homocysteine + H+ + Menaquinol 8  (cytosol)

2. S-adenosylmethione:2-demthylmenaquinone methyltransferase (menaquinone 8)
   2-Demethylmenaquinone 8 + S-Adenosyl-L-methionine <=> S-Adenosyl-L-homocysteine + H+ + Menaquinone 8  (cytosol)
   Genes: 765088.3.2209.peg

3. Chorismate pyruvate lyase, EC 4.1.3.40
   chorismate => 4-hydroxybenzoate + Pyruvate  (cytosol)

4. Hydroxybenzoate octaprenyltransferase, EC 2.5.1.39
   4-hydroxybenzoate + all-trans-Octaprenyl diphosphate => 3-Octaprenyl-4-hydroxybenzoate + Diphosphate  (cytosol)

5. Octaprenyl-hydroxybenzoate decarboxylase, EC 4.1.1.-
   3-Octaprenyl-4-hydroxybenzoate + H+ => 2-Octaprenylphenol + CO2  (cytosol)

6. 2-Octaprenylphenol hydroxylase (anaerobic)
   2-Octaprenylphenol + 2 ATP + 3 H2O + NAD+ => 2-Octaprenyl-6-hydroxyphenol + 2 ADP + 3 H+ + NADH + 2 phosphate  (cytosol)

7. 2-octaprenyl-6-hydroxyphenol methylase, EC 2.1.1.222, 2.1.1.64
   2-Octaprenyl-6-hydroxyphenol + S-Adenosyl-L-methionine => 2-Octaprenyl-6-methoxyphenol + S-Adenosyl-L-homocysteine + H+  (cytosol)

8. 2-octaprenyl-6-methoxyphenol hydroxylase (anaerobic), EC 1.14.13.-
   2-Octaprenyl-6-methoxyphenol + 2 ATP + 3 H2O + NAD+ => 2-Octaprenyl-6-methoxy-1,4-benzoquinol + 2 ADP + 3 H+ + NADH + 2 phosphate  (cytosol)

9. 2-Octaprenyl-6-methoxy-benzoquinol methylase, EC 2.1.1.201
   2-Octaprenyl-6-methoxy-1,4-benzoquinol + S-Adenosyl-L-methionine => 2-Octaprenyl-3-methyl-6-methoxy- 1,4-benzoquinol + S-Adenosyl-L-homocysteine + H+  (cytosol)

10. 2-Octaprenyl-3-methyl-6-methoxy-1,4-benzoquinol hydroxylase (anaerobic), EC 1.14.13.-
   2-Octaprenyl-3-methyl-6-methoxy- 1,4-benzoquinol + 2 ATP + 3 H2O + NAD+ => 2-Octaprenyl-3-methyl-5-hydroxy-6-methoxy-1,4-benzoquinol + 2 ADP + 3 H+ + NADH + 2 phosphate  (cytosol)

11. 3-Dimethylubiquinonol 3-methyltransferase, EC 2.1.1.64
   2-Octaprenyl-3-methyl-5-hydroxy-6-methoxy-1,4-benzoquinol + S-Adenosyl-L-methionine => S-Adenosyl-L-homocysteine + H+ + Ubiquinol-8  (cytosol)

12. isochorismate synthase, EC 5.4.99.6
   chorismate <=> Isochorismate  (cytosol)
   Genes: 765088.3.1544.peg

13. 2-succinyl-5-enolpyruvyl-6-hydroxy-3-cyclohexene-1-carboxylic-acid synthase, EC 2.2.1.9
   2-Oxoglutarate + H+ + Isochorismate => 2-Succinyl-5-enolpyruvyl-6-hydroxy-3-cyclohexene-1-carboxylate + CO2  (cytosol)
   Genes: 765088.3.1543.peg

14. 2-succinyl-6-hydroxy-2,4-cyclohexadiene-1-carboxylate synthase, EC 4.2.99.20
   2-Succinyl-5-enolpyruvyl-6-hydroxy-3-cyclohexene-1-carboxylate => 2-Succinyl-6-hydroxy-2,4-cyclohexadiene-1-carboxylate + Pyruvate  (cytosol)

15. O-succinylbenzoate-CoA synthase, EC 4.2.1.-
   2-Succinyl-6-hydroxy-2,4-cyclohexadiene-1-carboxylate => H2O + o-Succinylbenzoate  (cytosol)
   Genes: 765088.3.1542.peg

16. o-succinylbenzoate-CoA ligase, EC 6.2.1.26
   ATP + CoA + o-Succinylbenzoate => AMP + Diphosphate + O-Succinylbenzoyl-CoA  (cytosol)
   Genes: 765088.3.1547.peg

17. 1,4-dihydroxy-2-naphthoyl-CoA synthase
   H+ + O-Succinylbenzoyl-CoA => 1,4-Dihydroxy-2-naphthoyl-CoA + H2O  (cytosol)
   Genes: HMPREF9586_RS03905

18. 1,4-dihydroxy-2-naphthoyl-CoA hydrolase
   1,4-Dihydroxy-2-naphthoyl-CoA + H2O => CoA + 1,4-Dihydroxy-2-naphthoate + H+  (cytosol)
   Genes: 765088.3.1423.peg

19. 1,4-dihydroxy-2-naphthoate octaprenyltransferase
   1,4-Dihydroxy-2-naphthoate + all-trans-Octaprenyl diphosphate => 2-Demethylmenaquinone 8 + CO2 + H+ + Diphosphate  (cytosol)
   Genes: 765088.3.2201.peg

20. naphthoate synthase, EC 4.1.3.36
   O-Succinylbenzoyl-CoA => CoA + 1,4-Dihydroxy-2-naphthoate  (cytosol)
   Genes: 765088.3.1548.peg

Genes: 765088.3.2209.peg, 765088.3.2201.peg, HMPREF9586_RS03905, 765088.3.1544.peg, 765088.3.1423.peg, 765088.3.1548.peg, 765088.3.1543.peg, 765088.3.1547.peg, 765088.3.1542.peg

Subsystem: Ubiquinone and other terpenoid-quinone biosynthesis